Fatty acid activation (cytosolic) in Homo sapiens
Subsystem of MCF7model_modified (SysBioChalmers/EnzymeConstrained_humanModels), a genome-scale metabolic model of Homo sapiens. It holds 59 reactions and 5 genes.

1. Long-Chain-Fatty-Acid Coenzyme A Ligase (HMR_0188), EC 6.2.1.3
   AMP + lauroyl-CoA + PPi <=> ATP + CoA + lauric acid  (cytosol)
   Genes: ACSL3 or SLC27A2 or ACSL1

2. Long-Chain-Fatty-Acid Coenzyme A Ligase (HMR_0192), EC 6.2.1.3
   AMP + PPi + tridecanoyl-CoA <=> ATP + CoA + tridecylic acid  (cytosol)
   Genes: ACSL3 or SLC27A2 or ACSL1

3. HMR_0196, EC 6.2.1.3
   AMP + myristoyl-CoA + PPi <=> ATP + CoA + myristic acid  (cytosol)
   Genes: ACSL3 or SLC27A2 or ACSL1

4. Long-Chain-Fatty-Acid Coenzyme A Ligase (HMR_0200), EC 6.2.1.3
   (9E)-tetradecenoic acid + ATP + CoA <=> (9E)-tetradecenoyl-CoA + AMP + PPi  (cytosol)
   Genes: ACSL3 or SLC27A2 or ACSL1

5. Long-Chain-Fatty-Acid Coenzyme A Ligase (HMR_0204), EC 6.2.1.3
   (7Z)-tetradecenoic acid + ATP + CoA <=> (7Z)-tetradecenoyl-CoA + AMP + PPi  (cytosol)
   Genes: ACSL3 or SLC27A2 or ACSL1

6. Long-Chain-Fatty-Acid Coenzyme A Ligase (HMR_0209), EC 6.2.1.3
   5-tetradecenoyl-CoA + AMP + PPi <=> ATP + CoA + physeteric acid  (cytosol)
   Genes: ACSL3 or SLC27A2 or ACSL1

7. HMR_0213, EC 6.2.1.3
   AMP + pentadecanoyl-CoA + PPi <=> ATP + CoA + pentadecylic acid  (cytosol)
   Genes: ACSL3 or SLC27A2 or ACSL1

8. HMR_0217, EC 6.2.1.3
   AMP + palmitoyl-CoA + PPi <=> ATP + CoA + palmitate  (cytosol)
   Genes: ACSL3 or SLC27A2 or ACSL1

9. HMR_0226, EC 6.2.1.3
   AMP + palmitoleoyl-CoA + PPi <=> ATP + CoA + palmitolate  (cytosol)
   Genes: ACSL3 or SLC27A2 or ACSL1

10. Long-Chain-Fatty-Acid Coenzyme A Ligase (HMR_0233), EC 6.2.1.3
   7-hexadecenoyl-CoA + AMP + PPi <=> 7-palmitoleic acid + ATP + CoA  (cytosol)
   Genes: ACSL3 or SLC27A2 or ACSL1

11. HMR_0237, EC 6.2.1.3
   AMP + heptadecanoyl-CoA + PPi <=> ATP + CoA + margaric acid  (cytosol)
   Genes: ACSL3 or SLC27A2 or ACSL1

12. Long-Chain-Fatty-Acid Coenzyme A Ligase (HMR_0241), EC 6.2.1.3
   (10Z)-heptadecenoic acid + ATP + CoA <=> (10Z)-heptadecenoyl-CoA + AMP + PPi  (cytosol)
   Genes: ACSL3 or SLC27A2 or ACSL1

13. Long-Chain-Fatty-Acid Coenzyme A Ligase (HMR_0245), EC 6.2.1.3
   9-heptadecenoyl-CoA + AMP + PPi <=> 9-heptadecylenic acid + ATP + CoA  (cytosol)
   Genes: ACSL3 or SLC27A2 or ACSL1

14. HMR_0249, EC 6.2.1.3
   AMP + PPi + stearoyl-CoA <=> ATP + CoA + stearate  (cytosol)
   Genes: ACOT2 or ACSL3 or SLC27A2 or ACSL1 or ACOT4

15. Long-Chain-Fatty-Acid Coenzyme A Ligase (HMR_0255), EC 6.2.1.3
   (13Z)-octadecenoic acid + ATP + CoA <=> (13Z)-octadecenoyl-CoA + AMP + PPi  (cytosol)
   Genes: ACSL3 or SLC27A2 or ACSL1

16. Long-Chain-Fatty-Acid Coenzyme A Ligase (HMR_0271), EC 6.2.1.3
   (13Z)-octadecenoyl-CoA + AMP + PPi <=> (7Z)-octadecenoic acid + ATP + CoA  (cytosol)
   Genes: ACSL3 or SLC27A2 or ACSL1

17. HMR_0259, EC 6.2.1.3
   AMP + cis-vaccenoyl-CoA + PPi <=> ATP + cis-vaccenic acid + CoA  (cytosol)
   Genes: ACSL3 or SLC27A2 or ACSL1

18. HMR_0263, EC 6.2.1.3
   ATP + CoA + oleate => AMP + oleoyl-CoA + PPi  (cytosol)
   Genes: ACSL3 or SLC27A2 or ACSL1

19. Long-Chain-Fatty-Acid Coenzyme A Ligase (HMR_0267), EC 6.2.1.3
   (9E)-octadecenoyl-CoA + AMP + PPi <=> ATP + CoA + elaidate  (cytosol)
   Genes: ACSL3 or SLC27A2 or ACSL1

20. HMR_0275, EC 6.2.1.3
   (6Z,9Z)-octadecadienoic acid + ATP + CoA <=> (6Z,9Z)-octadecadienoyl-CoA + AMP + PPi  (cytosol)
   Genes: ACSL3 or SLC27A2 or ACSL1

21. Long-Chain-Fatty-Acid Coenzyme A Ligase (HMR_0279), EC 6.2.1.3
   AMP + nonadecanoyl-CoA + PPi <=> ATP + CoA + nonadecylic acid  (cytosol)
   Genes: ACSL3 or SLC27A2 or ACSL1

22. HMR_0283, EC 6.2.1.3
   AMP + eicosanoyl-CoA + PPi <=> ATP + CoA + eicosanoate  (cytosol)
   Genes: ACSL3 or SLC27A2 or ACSL1

23. Long-Chain-Fatty-Acid Coenzyme A Ligase (HMR_0289), EC 6.2.1.3
   (13Z)-eicosenoic acid + ATP + CoA <=> (13Z)-eicosenoyl-CoA + AMP + PPi  (cytosol)
   Genes: ACSL3 or SLC27A2 or ACSL1

24. Long-Chain-Fatty-Acid Coenzyme A Ligase (HMR_0293), EC 6.2.1.3
   (11Z)-eicosenoyl-CoA + AMP + PPi <=> ATP + cis-gondoic acid + CoA  (cytosol)
   Genes: ACSL3 or SLC27A2 or ACSL1

25. Long-Chain-Fatty-Acid Coenzyme A Ligase (HMR_0297), EC 6.2.1.3
   9-eicosenoic acid + ATP + CoA <=> 9-eicosenoyl-CoA + AMP + PPi  (cytosol)
   Genes: ACSL3 or SLC27A2 or ACSL1

26. Long-Chain-Fatty-Acid Coenzyme A Ligase (HMR_0301), EC 6.2.1.3
   (8Z,11Z)-eicosadienoyl-CoA + AMP + PPi <=> 8,11-eicosadienoic acid + ATP + CoA  (cytosol)
   Genes: ACSL3 or SLC27A2 or ACSL1

27. Long-Chain-Fatty-Acid Coenzyme A Ligase (HMR_0305), EC 6.2.1.3
   (5Z,8Z,11Z)-eicosatrienoyl-CoA + AMP + PPi <=> ATP + CoA + mead acid  (cytosol)
   Genes: ACSL3 or SLC27A2 or ACSL1

28. Long-Chain-Fatty-Acid Coenzyme A Ligase (HMR_0309), EC 6.2.1.3
   AMP + heneicosanoyl-CoA + PPi <=> ATP + CoA + henicosanoic acid  (cytosol)
   Genes: ACSL3 or SLC27A2 or ACSL1

29. HMR_0313, EC 6.2.1.3
   AMP + docosanoyl-CoA + PPi <=> ATP + behenic acid + CoA  (cytosol)
   Genes: ACSL3 or SLC27A2 or ACSL1

30. Long-Chain-Fatty-Acid Coenzyme A Ligase (HMR_0319), EC 6.2.1.3
   (13Z)-docosenoyl-CoA + AMP + PPi <=> ATP + cis-erucic acid + CoA  (cytosol)
   Genes: ACSL3 or SLC27A2 or ACSL1

31. Long-Chain-Fatty-Acid Coenzyme A Ligase (HMR_0323), EC 6.2.1.3
   (11Z)-docosenoyl-CoA + AMP + PPi <=> ATP + cis-cetoleic acid + CoA  (cytosol)
   Genes: ACSL3 or SLC27A2 or ACSL1

32. Long-Chain-Fatty-Acid Coenzyme A Ligase (HMR_0327), EC 6.2.1.3
   AMP + PPi + tricosanoyl-CoA <=> ATP + CoA + tricosanoic acid  (cytosol)
   Genes: ACSL3 or SLC27A2 or ACSL1

33. HMR_0331, EC 6.2.1.3
   AMP + PPi + tetracosanoyl-CoA <=> ATP + CoA + lignocerate  (cytosol)
   Genes: ACSL3 or SLC27A2 or ACSL1

34. HMR_0337, EC 6.2.1.3
   (15Z)-tetracosenoyl-CoA + AMP + PPi <=> ATP + CoA + nervonic acid  (cytosol)
   Genes: ACSL3 or SLC27A2 or ACSL1

35. HMR_0341, EC 6.2.1.3
   AMP + hexacosanoyl-CoA + PPi <=> ATP + cerotic acid + CoA  (cytosol)
   Genes: ACSL3 or SLC27A2 or ACSL1

36. Long-Chain-Fatty-Acid Coenzyme A Ligase (HMR_0345), EC 6.2.1.3
   AMP + hexacosenoyl-CoA + PPi <=> ATP + CoA + ximenic acid  (cytosol)
   Genes: ACSL3 or SLC27A2 or ACSL1

37. HMR_0349, EC 6.2.1.3
   AMP + linolenoyl-CoA + PPi <=> ATP + CoA + linolenate  (cytosol)
   Genes: ACSL3 or SLC27A2 or ACSL1

38. HMR_0353, EC 6.2.1.3
   (6Z,9Z,12Z,15Z)-octadecatetraenoyl-CoA + AMP + PPi <=> ATP + CoA + stearidonic acid  (cytosol)
   Genes: ACSL3 or SLC27A2 or ACSL1

39. HMR_0357, EC 6.2.1.3
   (8Z,11Z,14Z,17Z)-eicosatetraenoyl-CoA + AMP + PPi <=> ATP + CoA + omega-3-arachidonic acid  (cytosol)
   Genes: ACSL3 or SLC27A2 or ACSL1

40. HMR_0361, EC 6.2.1.3
   (5Z,8Z,11Z,14Z,17Z)-eicosapentaenoyl-CoA + AMP + PPi <=> ATP + CoA + EPA  (cytosol)
   Genes: ACSL3 or SLC27A2 or ACSL1

41. HMR_0365, EC 6.2.1.3
   (7Z,10Z,13Z,16Z,19Z)-docosapentaenoyl-CoA + AMP + PPi <=> ATP + CoA + DPA  (cytosol)
   Genes: ACSL3 or SLC27A2 or ACSL1

42. HMR_0369, EC 6.2.1.3
   (9Z,12Z,15Z,18Z,21Z)-TPA + ATP + CoA <=> (9Z,12Z,15Z,18Z,21Z)-tetracosapentaenoyl-CoA + AMP + PPi  (cytosol)
   Genes: ACSL3 or SLC27A2 or ACSL1

43. HMR_0373, EC 6.2.1.3
   (6Z,9Z,12Z,15Z,18Z,21Z)-THA + ATP + CoA <=> (6Z,9Z,12Z,15Z,18Z,21Z)-tetracosahexaenoyl-CoA + AMP + PPi  (cytosol)
   Genes: ACSL3 or SLC27A2 or ACSL1

44. HMR_0377, EC 6.2.1.3
   (4Z,7Z,10Z,13Z,16Z,19Z)-docosahexaenoyl-CoA + AMP + PPi <=> ATP + CoA + DHA  (cytosol)
   Genes: ACSL3 or SLC27A2 or ACSL1

45. Long-Chain-Fatty-Acid Coenzyme A Ligase (HMR_0381), EC 6.2.1.3
   (11Z,14Z,17Z)-eicosatrienoic acid + ATP + CoA <=> (11Z,14Z,17Z)-eicosatrienoyl-CoA + AMP + PPi  (cytosol)
   Genes: ACSL3 or SLC27A2 or ACSL1

46. Long-Chain-Fatty-Acid Coenzyme A Ligase (HMR_0385), EC 6.2.1.3
   13,16,19-docosatrienoic acid + ATP + CoA <=> 13,16,19-docosatrienoyl-CoA + AMP + PPi  (cytosol)
   Genes: ACSL3 or SLC27A2 or ACSL1

47. Long-Chain-Fatty-Acid Coenzyme A Ligase (HMR_0389), EC 6.2.1.3
   10,13,16,19-docosatetraenoic acid + ATP + CoA <=> 10,13,16,19-docosatetraenoyl-CoA + AMP + PPi  (cytosol)
   Genes: ACSL3 or SLC27A2 or ACSL1

48. Long-Chain-Fatty-Acid Coenzyme A Ligase (HMR_0393), EC 6.2.1.3
   12,15,18,21-tetracosatetraenoic acid + ATP + CoA <=> 12,15,18,21-tetracosatetraenoyl-CoA + AMP + PPi  (cytosol)
   Genes: ACSL3 or SLC27A2 or ACSL1

49. HMR_0397, EC 6.2.1.3
   AMP + linoleoyl-CoA + PPi <=> ATP + CoA + linoleate  (cytosol)
   Genes: ACSL3 or SLC27A2 or ACSL1

50. HMR_0401, EC 6.2.1.3
   AMP + gamma-linolenoyl-CoA + PPi <=> ATP + CoA + gamma-linolenate  (cytosol)
   Genes: ACSL3 or SLC27A2 or ACSL1

51. HMR_0405, EC 6.2.1.3
   AMP + dihomo-gamma-linolenoyl-CoA + PPi <=> ATP + CoA + dihomo-gamma-linolenate  (cytosol)
   Genes: ACSL3 or SLC27A2 or ACSL1

52. HMR_0409, EC 6.2.1.3
   AMP + arachidonyl-CoA + PPi <=> arachidonate + ATP + CoA  (cytosol)
   Genes: ACSL3 or SLC27A2 or ACSL1

53. HMR_0413, EC 6.2.1.3
   (7Z,10Z,13Z,16Z)-docosatetraenoyl-CoA + AMP + PPi <=> adrenic acid + ATP + CoA  (cytosol)
   Genes: ACSL3 or SLC27A2 or ACSL1

54. HMR_0417, EC 6.2.1.3
   (9Z,12Z,15Z,18Z)-TTA + ATP + CoA <=> (9Z,12Z,15Z,18Z)-tetracosatetraenoyl-CoA + AMP + PPi  (cytosol)
   Genes: ACSL3 or SLC27A2 or ACSL1

55. HMR_0421, EC 6.2.1.3
   (6Z,9Z,12Z,15Z,18Z)-TPA + ATP + CoA <=> (6Z,9Z,12Z,15Z,18Z)-tetracosapentaenoyl-CoA + AMP + PPi  (cytosol)
   Genes: ACSL3 or SLC27A2 or ACSL1

56. HMR_0425, EC 6.2.1.3
   (4Z,7Z,10Z,13Z,16Z)-DPA + ATP + CoA <=> (4Z,7Z,10Z,13Z,16Z)-docosapentaenoyl-CoA + AMP + PPi  (cytosol)
   Genes: ACSL3 or SLC27A2 or ACSL1

57. Long-Chain-Fatty-Acid Coenzyme A Ligase (HMR_0429), EC 6.2.1.3
   (11Z,14Z)-eicosadienoic acid + ATP + CoA <=> (11Z,14Z)-eicosadienoyl-CoA + AMP + PPi  (cytosol)
   Genes: ACSL3 or SLC27A2 or ACSL1

58. Long-Chain-Fatty-Acid Coenzyme A Ligase (HMR_0433), EC 6.2.1.3
   (13Z,16Z)-docosadienoic acid + ATP + CoA <=> (13Z,16Z)-docosadienoyl-CoA + AMP + PPi  (cytosol)
   Genes: ACSL3 or SLC27A2 or ACSL1

59. Long-Chain-Fatty-Acid Coenzyme A Ligase (HMR_0437), EC 6.2.1.3
   10,13,16-docosatrienoyl-CoA + AMP + PPi <=> 10,13,16-docosatriynoic acid + ATP + CoA  (cytosol)
   Genes: ACSL3 or SLC27A2 or ACSL1

Genes: ACSL3, SLC27A2, ACSL1, ACOT2, ACOT4